Streptomycin biosynthesis in Brevibacterium aurantiacum
Subsystem of KBase model GCF_001729525.1, a genome-scale metabolic model of Brevibacterium aurantiacum. It holds 5 reactions and 1 gene.
The model file names no subsystems; reactions are grouped by the subsystem or pathway that their identifiers have in BiGG, VMH, KEGG or MetaCyc, so a group may be only a fragment of its pathway.

- H2O + Inositol 3-phosphate => Phosphate + L-Inositol in the cytosol. 1D-myo-Inositol 3-phosphate phosphohydrolase (EC 3.1.3.25), encoded by BLSMQ_RS02065.
- Glucose-1-phosphate + TTP => PPi + dTDPglucose in the cytosol. dTTP:alpha-D-glucose-1-phosphate thymidylyltransferase (EC 2.7.7.24), no gene assigned.
- dTDPglucose => H2O + dTDP-4-oxo-6-deoxy-D-glucose in the cytosol. dTDPglucose 4,6-hydro-lyase (EC 4.2.1.46), no gene assigned.
- dTDP-4-oxo-6-deoxy-D-glucose => dTDP-4-oxo-L-rhamnose in the cytosol. dTDP-4-dehydro-6-deoxy-D-glucose 3,5-epimerase (EC 5.1.3.13), no gene assigned.
- NADPH + H+ + dTDP-4-oxo-L-rhamnose => NADP + dTDP-rhamnose in the cytosol. dTDP-6-deoxy-L-mannose:NADP+ 4-oxidoreductase (EC 1.1.1.133), no gene assigned.